Path2Models BMID000000142676: Histidine metabolism
Organism: Thermus oshimai JL-2
10 reactions and 11 genes.
The model assigns no subsystems; reactions are grouped by the KEGG pathway of their KEGG reaction, so a group may be only a fragment of its pathway. Arrows are two-way because the pipeline did not curate directions.

- ATP + 5-phosphoribosyl diphosphate ⇌ diphosphate(3-) + 1-(5-phospho-D-ribosyl)-ATP in the intracellular. 1-(5-phospho-D-ribosyl)-ATP:diphosphate phospho-alpha-D-ribosyl-transferase (EC 2.4.2.17), encoded by THEOS_RS01195 [Theos_0238] or hisG [Theos_0239].
- H(+) + diphosphate(3-) + 1-(5-phosphoribosyl)-5'-AMP ⇌ 1-(5-phospho-D-ribosyl)-ATP + H2O in the intracellular. Phosphoribosyl-ATP pyrophosphohydrolase (EC 3.6.1.31), encoded by hisIE [Theos_1643].
- 3-(imidazol-4-yl)-2-oxopropyl phosphate(2-) + L-glutamate ⇌ L-histidinol phosphate(1-) + 2-oxoglutarate in the intracellular. 5-Amino-2-oxopentanoate:2-oxoglutarate aminotransferase (EC 2.6.1.9), encoded by THEOS_RS03605 [Theos_0729] or THEOS_RS11550 [Theos_2329].
- L-histidinol(1+) + phosphate ⇌ L-histidinol phosphate(1-) + H2O in the intracellular. L-Histidinol-phosphate phosphohydrolase (EC 3.1.3.15), encoded by THEOS_RS09715 [Theos_1961].
- 3-(imidazol-4-yl)-2-oxopropyl phosphate(2-) + H2O ⇌ D-erythro-1-(imidazol-4-yl)glycerol 3-phosphate(2-) in the intracellular. D-erythro-1-(Imidazol-4-yl)glycerol 3-phosphate hydro-lyase (EC 4.2.1.19), encoded by hisB [Theos_0730].
- H(+) + D-erythro-1-(imidazol-4-yl)glycerol 3-phosphate(2-) + 5-amino-1-(5-phospho-D-ribosyl)imidazole-4-carboxamide(2-) + L-glutamate ⇌ 5-[(5-phospho-1-deoxy-D-ribulos-1-ylimino)methylamino]-1-(5-phospho-D-ribosyl)imidazole-4-carboxamide + L-glutamine zwitterion in the intracellular. R04558 (EC 2.4.2.-, 4.1.3.-), encoded by hisF [Theos_1642] or hisH [Theos_0731].
- 1-(5-phospho-D-ribosyl)-5-[(5-phospho-D-ribosylamino)methylideneamino]imidazole-4-carboxamide(4-) ⇌ 5-[(5-phospho-1-deoxy-D-ribulos-1-ylimino)methylamino]-1-(5-phospho-D-ribosyl)imidazole-4-carboxamide in the intracellular. N-(5'-Phospho-D-ribosylformimino)-5-amino-1- (5''-phospho-D-ribosyl)-4-imidazolecarboxamide ketol-isomerase (EC 5.3.1.16), encoded by hisA [Theos_1182].
- 1-(5-phospho-D-ribosyl)-5-[(5-phospho-D-ribosylamino)methylideneamino]imidazole-4-carboxamide(4-) ⇌ 1-(5-phosphoribosyl)-5'-AMP + H2O in the intracellular. 1-(5-phospho-D-ribosyl)-AMP 1,6-hydrolase (EC 3.5.4.19), encoded by hisIE [Theos_1643].
- H2O + L-histidinal + NAD(+) ⇌ 2 H(+) + NADH(2-) + L-histidine zwitterion in the intracellular. L-histidinal:NAD+ oxidoreductase (EC 1.1.1.23), encoded by hisD [Theos_1430].
- H(+) + NADH(2-) + L-histidinal ⇌ L-histidinol(1+) + NAD(+) in the intracellular. L-Histidinol:NAD+ oxidoreductase (EC 1.1.1.23), encoded by hisD [Theos_1430].